AGORA2 Cutibacterium acnes HL013PA1: CoA synthesis
Organism: Cutibacterium acnes HL013PA1
10 reactions and 11 genes.

reaction | equation | compartment | EC | gene rule | PMID
2 dehydropantoate formaldehyde lyase 3 methyl 2 oxobutanoate forming | 2-Dehydropantoate <-> 3-methyl-2-oxobutanoate + formaldehyde | cytosol | - | HMPREF9567_RS00745 | -
acyl-carrier protein synthase | apoprotein + Coenzyme A -> acyl carrier protein + proton + adenosine 3,5-bismonophosphate(4-) | cytosol | 2.7.8.7 | HMPREF9567_RS00520 or (HMPREF9567_RS03115 or WP_002544121.1) | -
2-dehydropantoate 2-reductase | 2-Dehydropantoate + proton + Nicotinamide adenine dinucleotide phosphate - reduced -> Nicotinamide adenine dinucleotide phosphate + (R)-Pantoate | cytosol | 1.1.1.169 | 765069.3.1239.peg | -
Pantothenate Kinase | ATP + (R)-Pantothenate -> D-4-Phosphopantothenate + ADP + proton | cytosol | 2.7.1.33 | 765069.3.2303_7.peg | -
Phosphopantothenate-Cysteine Ligase | D-4-Phosphopantothenate + ATP + L-cysteine -> N-((R)-4-Phosphopantothenoyl)-L-cysteine + AMP + proton + Diphosphate | cytosol | 6.3.2.-, 6.3.2.5 | HMPREF9567_RS06405 | -
Phosphopantothenoylcysteine Decarboxylase | N-((R)-4-Phosphopantothenoyl)-L-cysteine + proton -> Carbon dioxide + Pantetheine 4-phosphate | cytosol | 4.1.1.36 | 765069.3.1025.peg | -
Phosphopantetheine Adenylyltransferase (Ec 2.7.7.3) | ATP + proton + Pantetheine 4-phosphate -> Dephospho-CoA + Diphosphate | cytosol | - | 765069.3.1172_16.peg or 765069.3.1999_15.peg | -
Dephospho Coenzyme A Kinase | ATP + Dephospho-CoA -> ADP + Coenzyme A + proton | cytosol | 2.7.1.24 | 765069.3.1431_12.peg | -
ATP:Pantothenate 4-Phosphotransferase | ATP + pantetheine <-> ADP + proton + Pantetheine 4-phosphate | cytosol | 2.7.1.33 | 765069.3.2303_7.peg | -
(R)-4-Phosphopantothenate:L-Cysteine Ligase Ec:6.3.2.5 | D-4-Phosphopantothenate + CTP + L-cysteine -> N-((R)-4-Phosphopantothenoyl)-L-cysteine + CMP + proton + Diphosphate | cytosol | 6.3.2.5 | 765069.3.1025.peg | -